One subsystem of SRR9205683.asm1 (Gibbons-Lab/2021_microbiome_course_data), a genome-scale metabolic model of an organism or community that the file does not name: 4 reactions and 5 genes.
The model file names no subsystems; reactions are grouped by the subsystem or pathway that their identifiers have in BiGG, VMH, KEGG or MetaCyc, so a group may be only a fragment of its pathway.

1. FMN reductase  NADPH dependent
   FMN C17H19N4O9P + H+ + Nicotinamide adenine dinucleotide phosphate - reduced -> Flavin mononucleotide reduced C17H21N4O9P + Nicotinamide adenine dinucleotide phosphate  (cytosol)
   Genes: k141_29_93

2. Menaquinol oxidase  71 protons
   2 H+ [cytosol] + Menaquinol 7 [cytosol] + 0.5 O2 [cytosol] -> H2O [cytosol] + 2 H+ [extracellular space] + Menaquinone 7 [cytosol]
   Genes: k141_74_101 or (k141_74_101 and k141_89_94)

3. NADH dehydrogenase  Menaquinone 7  no proton
   H+ + Menaquinone 7 + Nicotinamide adenine dinucleotide - reduced -> Menaquinol 7 + Nicotinamide adenine dinucleotide  (cytosol)
   Genes: k141_54_1

4. Nitrate reductase
   2 H+ [cytosol] + Menaquinol 7 [cytosol] + Nitrate [cytosol] -> H2O [cytosol] + 2 H+ [extracellular space] + Menaquinone 7 [cytosol] + Nitrite [cytosol]
   Genes: k141_62_62

Subsystem: Membrane bioenergetics